One subsystem of AGORA2 Bifidobacterium dentium JCM 1195 DSM 20436, a genome-scale metabolic model of Bifidobacterium dentium JCM 1195 DSM 20436, version 2.01: 4 reactions and 8 genes.

1. 5aizc decarboxylase, EC 4.1.1.21
   5-amino-1-(5-phospho-D-ribosyl)imidazole-4-carboxylate + H+ -> 5-amino-1-(5-phospho-D-ribosyl)imidazole + CO2  (cytosol)
   Genes: (purK [BBDE_RS03490] and purE [BBDE_RS03485]) or purK [BBDE_RS03490] or purE [BBDE_RS03485]

2. Adenosine Deaminase, EC 3.5.4.4
   Adenosine + H2O + H+ -> Inosine + Ammonium  (cytosol)
   Genes: BBDE_RS06600

3. adenosine hydrolase, EC 3.2.2.8
   Adenosine + H2O -> Adenine + D-ribose  (cytosol)
   Genes: BBDE_RS07755 or BBDE_RS09190 or BBDE_RS09675

4. xanthine phosphoribosyltransferase, EC 2.4.2.22, 2.4.2.8
   5-Phospho-alpha-D-ribose 1-diphosphate + Xanthine -> Diphosphate + Xanthosine 5-phosphate  (cytosol)
   Genes: hpt [BBDE_RS02680] or BBDE_RS04915

Subsystem: Purine catabolism